One subsystem of 428_or_mb1_mdr_rdr_dp_mb2_lib_bz_fix (JorgeAEP/JorgeEspejel_MasterThesis), a genome-scale metabolic model of an organism or community that the file does not name: 8 reactions and 2 genes.
The model file names no subsystems; reactions are grouped by the subsystem or pathway that their identifiers have in BiGG, VMH, KEGG or MetaCyc, so a group may be only a fragment of its pathway.

reaction | equation | compartment | EC | gene rule | PMID
NADH hydratase | H2O + NADH → (R)-NADHX | cytosol | - | IHNGAE_00059 (can also be spontaneous) | -
NADHX epimerase | Adenosine 5'-(3-{5-[(2S)-5-carbamoyl-2-hydroxy-3,4-dihydropyridin-1-yl]-5-deoxy-?-D-ribofuranosyl} dihydrogen diphosphate) ⇌ (R)-NADHX | cytosol | - | IHNGAE_03653 | -
NADH hydratase | H2O + NADH → Adenosine 5'-(3-{5-[(2S)-5-carbamoyl-2-hydroxy-3,4-dihydropyridin-1-yl]-5-deoxy-?-D-ribofuranosyl} dihydrogen diphosphate) | cytosol | - | IHNGAE_00059 (can also be spontaneous) | -
NADHX dehydratase | ADP + Adenosine 5'-(3-{5-[(2S)-5-carbamoyl-2-hydroxy-3,4-dihydropyridin-1-yl]-5-deoxy-?-D-ribofuranosyl} dihydrogen diphosphate) → AMP + H+ + NADH + Phosphate | cytosol | - | IHNGAE_03653 | -
NADPH hydratase | H2O + NADPH → (R)-NADPHX | cytosol | - | IHNGAE_00059 (can also be spontaneous) | -
NADPHX epimerase | (R)-NADPHX ⇌ (S)-NADPHX | cytosol | - | IHNGAE_03653 | -
NADPHX dehydratase | ADP + (S)-NADPHX → AMP + H+ + NADPH + Phosphate | cytosol | - | IHNGAE_03653 | -
NADPH hydratase | H2O + NADPH → (S)-NADPHX | cytosol | - | IHNGAE_00059 (can also be spontaneous) | -

Subsystem: Metabolite Repair